Cell wall biosynthesis in Enterococcus faecalis 12107
Subsystem of AGORA2 Enterococcus faecalis 12107, a genome-scale metabolic model of Enterococcus faecalis 12107, version 2.01. It holds 64 reactions and 27 genes.

1. CDP-glycerol polyglycerophosphate glycerophosphotransferase (CDPGLYCGPT)
   N-Acetyl-beta-D-mannosaminyl-1,4-N-acetyl-D- glucosaminyldiphosphoundecaprenol + 45 CDPglycerol <-> 45 CMP + 45 H+ + Prenol-45n teichoic acid  (cytosol)
   Genes: unknown gene and UMM_RS12505

2. D-alanine-polyphosphoribitol ligase (ALAPGPL)
   45 D-alanine + 45 ATP + Prenol-45n teichoic acid -> 45 AMP + 45 H2O + 45 Diphosphate + Prenol-45n teichoic acid-alanine substituted  (cytosol)
   Genes: UMM_RS14515 and UMM_RS14510 and UMM_RS14505 and UMM_RS14520

3. Teichoic acid D-alanine substituted export (TECAAE)
   Peptidoglycan polymer (n-1 subunits) + Prenol-45n teichoic acid-alanine substituted <-> glycerol teichoic acid (n=45), linked, D-ala substituted + Undecaprenyl phosphate  (cytosol)
   Genes: UMM_RS12580 and UMM_RS12575

4. UDP-N-acetylglucosamine:undecaprenylphosphate N-acetylglucosamine -1-phosphate transferase (ACGAMT), EC 2.7.8.33
   UDP-N-acetyl-alpha-D-glucosamine(2-) + Undecaprenyl phosphate -> UMP + Undecaprenyl diphospho N-acetyl-glucosamine  (cytosol)
   Genes: UMM_RS12635

5. Minor teichoic acid synthesis (n=30) (TECA4S)
   H2O + 30 UDP-N-acetyl-D-galactosamine(2-) + 30 UDPglucose <-> minor teichoic acid (acetylgalactosamine glucose phosphate, n=30) + 30 UDP + 30 UMP  (cytosol)

6. phospho-N-acetylmuramoyl-pentapeptide-transferase (gamma-glutamate) (PAPPT2), EC 2.7.8.13
   UDP-N-acetylmuramoyl-L-alanyl-gamma-D-glutamyl-L-lysyl-D-alanyl-D-alanine + Undecaprenyl phosphate -> Undecaprenyl-diphospho-N-acetylmuramoyl-L-alanyl-gamma-D-glutamyl-L-lysyl-D-alanyl-D-alanine + UMP  (cytosol)
   Genes: UMM_RS07460

7. UDP-N-acetylglucosamine-N-acetylmuramyl-(pentapeptide)pyrophosphoryl-undecaprenol N-acetylglucosamine transferase (UAGPT2), EC 2.4.1.227
   Undecaprenyl-diphospho-N-acetylmuramoyl-L-alanyl-gamma-D-glutamyl-L-lysyl-D-alanyl-D-alanine + UDP-N-acetyl-alpha-D-glucosamine(2-) -> H+ + Undecaprenyl-diphospho-N-acetylmuramoyl-(N-acetylglucosamine)-L-alanyl-gamma-D-glutamyl-L-lysyl-D-alanyl-D-alanine + UDP  (cytosol)
   Genes: UMM_RS07470

8. glutamine synthetase (uaaGgla) (GLNSP2), EC 6.3.1.2
   ATP + Ammonium + Undecaprenyl-diphospho-N-acetylmuramoyl-(N-acetylglucosamine)-L-alanyl-gamma-D-glutamyl-L-lysyl-D-alanyl-D-alanine -> ADP + H+ + phosphate + Undecaprenyl-diphospho-N-acetylmuramoyl-(N-acetylglucosamine)-L-alanyl-D-isoglutaminyl-L-lysyl-D-alanyl-D-alanine  (cytosol)
   Genes: UMM_RS12460

9. phospho-N-acetylmuramoyl-pentapeptide-transferase (meso-2,6-diaminopimelate) (PAPPT3), EC 2.7.8.13
   Undecaprenyl phosphate + UDP-N-acetylmuramoyl-L-alanyl-D-glutamyl-meso-2,6-diaminopimeloyl-D-alanyl-D-alanine -> Undecaprenyl-diphospho-N-acetylmuramoyl-L-alanyl-D-glutamyl-meso-2,6-diaminopimeloyl-D-alanyl-D-alanine + UMP  (cytosol)
   Genes: UMM_RS07460

10. UDP-N-acetylglucosamine-N-acetylmuramyl-(pentapeptide)pyrophosphoryl-undecaprenol N-acetylglucosamine transferase (UAGPT3), EC 2.4.1.227
   UDP-N-acetyl-alpha-D-glucosamine(2-) + Undecaprenyl-diphospho-N-acetylmuramoyl-L-alanyl-D-glutamyl-meso-2,6-diaminopimeloyl-D-alanyl-D-alanine -> H+ + Undecaprenyl-diphospho-N-acetylmuramoyl-(N-acetylglucosamine)-L-ala-D-glu-meso-2,6-diaminopimeloyl-D-ala-D-ala + UDP  (cytosol)
   Genes: UMM_RS07470

11. glutamine synthetase (uaagmda) (GLNSP3), EC 6.3.1.2
   ATP + Ammonium + Undecaprenyl-diphospho-N-acetylmuramoyl-(N-acetylglucosamine)-L-ala-D-glu-meso-2,6-diaminopimeloyl-D-ala-D-ala -> ADP + H+ + phosphate + Undecaprenyl-diphospho-N-acetylmuramoyl-(N-acetylglucosamine)-L-alanyl-D-glutaminyl-meso-2,6-diaminopimeloyl-D-alanyl-D-alanine  (cytosol)
   Genes: UMM_RS12460

12. Peptidoglycan subunit synthesis (PEPGLY)
   Peptidoglycan polymer (n-1 subunits) + H+ + Undecaprenyl-diphospho-N-acetylmuramoyl-(N-acetylglucosamine)-L-ala-D-glu-meso-2,6-diaminopimeloyl-D-ala-D-ala -> Peptidoglycan polymer (n subunits) + CO2 + Undecaprenyl diphosphate  (cytosol)
   Genes: UMM_RS11115 or UMM_RS05965 or UMM_RS08530

13. undecaprenyl-diphosphatase (UDCPDP), EC 3.6.1.27
   H2O + Undecaprenyl diphosphate -> H+ + phosphate + Undecaprenyl phosphate  (cytosol)
   Genes: UMM_RS13285

14. Teichoic acid glucose substituted export (TECAGE)
   Peptidoglycan polymer (n-1 subunits) + Prenol-45n teichoic acid-glucose substituted <-> glycerol teichoic acid (n=45), linked, glucose substituted + Undecaprenyl phosphate  (cytosol)
   Genes: UMM_RS12575 and UMM_RS12580

15. Teichoic acid unsubstituted export (TECAUE)
   Peptidoglycan polymer (n-1 subunits) + Prenol-45n teichoic acid <-> glycerol teichoic acid (n=45), linked, unsubstituted + Undecaprenyl phosphate  (cytosol)
   Genes: UMM_RS12575 and UMM_RS12580

16. Polyglycerol-phosphate alpha-glucosyltransferase (PGPGT)
   Prenol-45n teichoic acid + 45 UDPglucose <-> 45 H+ + Prenol-45n teichoic acid-glucose substituted + 45 UDP  (cytosol)

17. Ethanolamine ammonia-lyase (ETHAAL), EC 4.3.1.7
   Ethanolamine -> Acetaldehyde + Ammonium  (cytosol)
   Genes: UMM_RS10590 or UMM_RS10585

18. glucosamine-1-phosphate N-acetyltransferase (G1PACT), EC 2.3.1.157
   Acetyl-CoA + D-Glucosamine 1-phosphate -> N-Acetyl-D-glucosamine 1-phosphate + CoA + H+  (cytosol)
   Genes: 1158664.3.124_5_4.peg

19. glutamine synthetase (uaaAgld) (GLNSP1), EC 6.3.1.2
   ATP + Ammonium + Undecaprenyl-diphospho-N-acetylmuramoyl-(N-acetylglucosamine)-L-alanyl-D-glutamyl-L-lysyl-D-alanyl-D-alanine -> ADP + H+ + phosphate + Undecaprenyl-diphospho-N-acetylmuramoyl-(N-acetylglucosamine)-L-alanyl-D-glutaminyl-L-lysyl-D-alanyl-D-alanine  (cytosol)
   Genes: UMM_RS12460

20. Hexadecanoyl(palmitoyl)-glycerol-3-phosphate O-acyltransferase (HDG3PACT)
   Glycerol 3-phosphate + fa6coa,Iso-C16:0 CoA Isohexadecanoyl-CoA <-> 1-hexadecanoyl-sn-glycerol 3-phosphate + CoA  (cytosol)
   Genes: unknown gene and UMM_RS16125

21. isoheptadecanoyl-UDP-glucosyltransferase (monoglucosyl) (IHDUDPMG)
   1,2-Diisoheptadecanoyl-sn-glycerol + UDPglucose <-> H+ + Monoglucosyl-1,2 diisoheptadecanoylglycerol + UDP  (cytosol)

22. isoheptadecanoyl-UDP-glucosyltransferase (diglucosyl) (IHDUDPG)
   Monoglucosyl-1,2 diisoheptadecanoylglycerol + UDPglucose <-> Diglucosyl-1,2 diisoheptadecanoylglycerol + H+ + UDP  (cytosol)

23. isoheptadecanoyl-lipoteichoic acid synthesis (n=24), linked, unsubstituted (TECA1SI17), EC 2.7.8.12
   24 CDPglycerol + Diglucosyl-1,2 diisoheptadecanoylglycerol <-> 24 CMP + 24 H+ + Isoheptadecanoyllipoteichoic acid (n=24), linked, unsubstituted  (cytosol)
   Genes: UMM_RS12505

24. Isoheptadecanoyl-lipoteichoic acid synthesis n=24 linked glucose substituted (TECA2SI17)
   Isoheptadecanoyllipoteichoic acid (n=24), linked, unsubstituted + 24 UDPglucose <-> 24 H+ + Isoheptadecanoyllipoteichoic acid (n=24), linked, glucose substituted + 24 UDP  (cytosol)

25. Isoheptadecanoyl-lipoteichoic acid synthesis n=24 unlinked D-alanine substituted (TECA3SI17)
   24 D-alanine + 24 ATP + Isoheptadecanoyllipoteichoic acid (n=24), linked, unsubstituted -> 24 AMP + 24 H2O + Isoheptadecanoyllipoteichoic acid (n=24), linked, D-alanine substituted + 24 Diphosphate  (cytosol)
   Genes: UMM_RS14505

26. isoheptadecanoyl-lipoteichoic acid synthesis (n=24), linked, N-acetylglucosamine substituted (TECA5SI17), EC 2.7.8.-
   Isoheptadecanoyllipoteichoic acid (n=24), linked, unsubstituted + 24 UDP-N-acetyl-alpha-D-glucosamine(2-) <-> 24 H+ + Isoheptadecanoyllipoteichoic acid (n=24), linked, N-acetyl-D-glucosamine + 24 UDP  (cytosol)
   Genes: UMM_RS12635

27. phosphoglucosamine mutase (PGAMT), EC 5.4.2.10
   D-Glucosamine 1-phosphate <-> D-Glucosamine 6-phosphate  (cytosol)
   Genes: 1158664.3.1760_3.peg or 1158664.3.1915_3.peg or 1158664.3.498_3.peg

28. Stearoyl-glycerol-3-phosphate O-acyltransferase (SGAT)
   Glycerol 3-phosphate + Stearoyl-CoA (n-C18:0CoA) -> 1-octadecanoyl-sn-glycerol 3-phosphate + CoA  (cytosol)
   Genes: unknown gene and UMM_RS16125

29. Stearoyl-UDP-glucosyltransferase monoglucosyl (SUDPMGT)
   1,2-Diacyl-sn-glycerol (dioctadecanoyl, n-C18:0) + UDPglucose -> H+ + Monoglucosyl-1,2 distearoylglycerol + UDP  (cytosol)

30. Stearoyl-UDP-glucosyltransferase diglucosyl (SUDPDGT)
   Monoglucosyl-1,2 distearoylglycerol + UDPglucose -> Diglucosyl-1,2 distearoylglycerol + H+ + UDP  (cytosol)

31. stearoyl-lipoteichoic acid synthesis (n=24), linked, unsubstituted (TECA1S180), EC 2.7.8.12
   24 CDPglycerol + Diglucosyl-1,2 distearoylglycerol <-> 24 CMP + 24 H+ + Stearoyllipoteichoic acid (n=24), linked, unsubstituted  (cytosol)
   Genes: UMM_RS12505

32. Stearoyl-lipoteichoic acsd synthesis n=24 linked glucose substituted (TECA2S180)
   Stearoyllipoteichoic acid (n=24), linked, unsubstituted + 24 UDPglucose <-> 24 H+ + Stearoyllipoteichoic acid (n=24), linked, glucose substituted + 24 UDP  (cytosol)

33. Stearoyl-lipoteichoic acid synthesis n=24 unlinked D-alanine substituted (TECA3S180)
   24 D-alanine + 24 ATP + Stearoyllipoteichoic acid (n=24), linked, unsubstituted -> 24 AMP + 24 H2O + 24 Diphosphate + Stearoyllipoteichoic acid (n=24), linked, D-alanine substituted  (cytosol)
   Genes: UMM_RS14505

34. stearoyl-lipoteichoic acid synthesis (n=24), linked, N-acetylglucosamine substituted (TECA5S180), EC 2.7.8.-
   Stearoyllipoteichoic acid (n=24), linked, unsubstituted + 24 UDP-N-acetyl-alpha-D-glucosamine(2-) <-> 24 H+ + Stearoyllipoteichoic acid (n=24), linked, N-acetyl-D-glucosamine + 24 UDP  (cytosol)
   Genes: UMM_RS12635

35. Tetradecanoyl-CoA(myristoyl)-glycerol-3-phosphate O-acyltransferase (TDG3PACT)
   Glycerol 3-phosphate + Tetradecanoyl-CoA (n-C14:0CoA) <-> 1-tetradecanoyl-sn-glycerol 3-phosphate + CoA  (cytosol)
   Genes: unknown gene and UMM_RS16125

36. DTDP-4-Dehydrorhamnose 3, 5-Epimerase (TDPDRE), EC 5.1.3.13
   dTDP-4-dehydro-6-deoxy-alpha-D-glucose(2-) -> dTDP-4-dehydro-6-deoxy-L-mannose(2-)  (cytosol)
   Genes: UMM_RS12610

37. myristoyl-lipoteichoic acid synthesis (n=24), linked, unsubstituted (TECA1S140), EC 2.7.8.12
   24 CDPglycerol + Diglucosyl-1,2 dimyristoylglycerol <-> 24 CMP + 24 H+ + Myristoyllipoteichoic acid (n=24), linked, unsubstituted  (cytosol)
   Genes: UMM_RS12505

38. Myristoyl-lipoteichoic acid synthesis n=24 unlinked D-alanine substituted (TECA3S140)
   24 D-alanine + 24 ATP + Myristoyllipoteichoic acid (n=24), linked, unsubstituted -> 24 AMP + 24 H2O + Myristoyllipoteichoic acid (n=24), linked, D-alanine substituted + 24 Diphosphate  (cytosol)
   Genes: UMM_RS14505

39. myristoyl-lipoteichoic acid synthesis (n=24), linked, N-acetylglucosamine substituted (TECA5S140), EC 2.7.8.-
   Myristoyllipoteichoic acid (n=24), linked, unsubstituted + 24 UDP-N-acetyl-alpha-D-glucosamine(2-) <-> 24 H+ + Myristoyllipoteichoic acid (n=24), linked, N-acetyl-D-glucosamine + 24 UDP  (cytosol)
   Genes: UMM_RS12635

40. palmitoyl-lipoteichoic acid synthesis (n=24), linked, unsubstituted (TECA1S160), EC 2.7.8.12
   24 CDPglycerol + Diglucosyl-1,2 dipalmitoylglycerol <-> 24 CMP + 24 H+ + Palmitoyllipoteichoic acid (n=24), linked, unsubstituted  (cytosol)
   Genes: UMM_RS12505

41. Palmitoyl-lipoteichoic acid synthesis n=24 unlinked D-alanine substituted (TECA3S160)
   24 D-alanine + 24 ATP + Palmitoyllipoteichoic acid (n=24), linked, unsubstituted -> 24 AMP + 24 H2O + Palmitoyllipoteichoic acid (n=24), linked, D-alanine substituted + 24 Diphosphate  (cytosol)
   Genes: UMM_RS14505

42. palmitoyl-lipoteichoic acid synthesis (n=24), linked, N-acetylglucosamine substituted (TECA5S160), EC 2.7.8.-
   Palmitoyllipoteichoic acid (n=24), linked, unsubstituted + 24 UDP-N-acetyl-alpha-D-glucosamine(2-) <-> 24 H+ + Palmitoyllipoteichoic acid (n=24), linked, N-acetyl-D-glucosamine + 24 UDP  (cytosol)
   Genes: UMM_RS12635

43. anteisopentadecanoyl-lipoteichoic acid synthesis (n=24), linked, unsubstituted (TECA1SAI15), EC 2.7.8.12
   24 CDPglycerol + Diglucosyl-1,2 dianteisopentadecanoylglycerol <-> Anteisopentadecanoyllipoteichoic acid (n=24), linked, unsubstituted + 24 CMP + 24 H+  (cytosol)
   Genes: UMM_RS12505

44. Anteisopentadecanoyl-lipoteichoic acid synthesis n=24 unlinked D-alanine substituted (TECA3SAI15)
   Anteisopentadecanoyllipoteichoic acid (n=24), linked, unsubstituted + 24 D-alanine + 24 ATP -> Anteisopentadecanoyllipoteichoic acid (n=24), linked, D-alanine substituted + 24 AMP + 24 H2O + 24 Diphosphate  (cytosol)
   Genes: UMM_RS14505

45. anteisopentadecanoyl-lipoteichoic acid synthesis (n=24), linked, N-acetylglucosamine substituted (TECA5SAI15), EC 2.7.8.-
   Anteisopentadecanoyllipoteichoic acid (n=24), linked, unsubstituted + 24 UDP-N-acetyl-alpha-D-glucosamine(2-) <-> Anteisopentadecanoyllipoteichoic acid (n=24), linked, N-acetyl-D-glucosamine + 24 H+ + 24 UDP  (cytosol)
   Genes: UMM_RS12635

46. anteisoheptadecanoyl-lipoteichoic acid synthesis (n=24), linked, unsubstituted (TECA1SAI17), EC 2.7.8.12
   24 CDPglycerol + Diglucosyl-1,2 dianteisoheptadecanoylglycerol <-> Anteisoheptadecanoyllipoteichoic acid (n=24), linked, unsubstituted + 24 CMP + 24 H+  (cytosol)
   Genes: UMM_RS12505

47. Anteisoheptadecanoyl-lipoteichoic acid synthesis n=24 linked glucose substituted (TECA2SAI17)
   Anteisoheptadecanoyllipoteichoic acid (n=24), linked, unsubstituted + 24 UDPglucose <-> Anteisoheptadecanoyllipoteichoic acid (n=24), linked, glucose substituted + 24 H+ + 24 UDP  (cytosol)

48. Anteisoheptadecanoyl-lipoteichoic acid synthesis n=24 unlinked D-alanine substituted (TECA3SAI17)
   Anteisoheptadecanoyllipoteichoic acid (n=24), linked, unsubstituted + 24 D-alanine + 24 ATP -> Anteisoheptadecanoyllipoteichoic acid (n=24), linked, D-alanine substituted + 24 AMP + 24 H2O + 24 Diphosphate  (cytosol)
   Genes: UMM_RS14505

49. anteisoheptadecanoyl-lipoteichoic acid synthesis (n=24), linked, N-acetylglucosamine substituted (TECA5SAI17), EC 2.7.8.-
   Anteisoheptadecanoyllipoteichoic acid (n=24), linked, unsubstituted + 24 UDP-N-acetyl-alpha-D-glucosamine(2-) <-> Anteisoheptadecanoyllipoteichoic acid (n=24), linked, N-acetyl-D-glucosamine + 24 H+ + 24 UDP  (cytosol)
   Genes: UMM_RS12635

50. isotetradecanoyl-lipoteichoic acid synthesis (n=24), linked, unsubstituted (TECA1SI14), EC 2.7.8.12
   24 CDPglycerol + Diglucosyl-1,2 diisotetradecanoylglycerol <-> 24 CMP + 24 H+ + Isotetradecanoyllipoteichoic acid (n=24), linked, unsubstituted  (cytosol)
   Genes: UMM_RS12505

51. Isotetradecanoyl-lipoteichoic acid synthesis n=24 unlinked D-alanine substituted (TECA3SI14)
   24 D-alanine + 24 ATP + Isotetradecanoyllipoteichoic acid (n=24), linked, unsubstituted -> 24 AMP + 24 H2O + Isotetradecanoyllipoteichoic acid (n=24), linked, D-alanine substituted + 24 Diphosphate  (cytosol)
   Genes: UMM_RS14505

52. isotetradecanoyl-lipoteichoic acid synthesis (n=24), linked, N-acetylglucosamine substituted (TECA5SI14), EC 2.7.8.-
   Isotetradecanoyllipoteichoic acid (n=24), linked, unsubstituted + 24 UDP-N-acetyl-alpha-D-glucosamine(2-) <-> 24 H+ + Isotetradecanoyllipoteichoic acid (n=24), linked, N-acetyl-D-glucosamine + 24 UDP  (cytosol)
   Genes: UMM_RS12635

53. isopentadecanoyl-lipoteichoic acid synthesis (n=24), linked, unsubstituted (TECA1SI15), EC 2.7.8.12
   24 CDPglycerol + Diglucosyl-1,2 diisopentadecanoylglycerol <-> 24 CMP + 24 H+ + Isopentadecanoyllipoteichoic acid (n=24), linked, unsubstituted  (cytosol)
   Genes: UMM_RS12505

54. Isopentadecanoyl-lipoteichoic acid synthesis n=24 unlinked D-alanine substituted (TECA3SI15)
   24 D-alanine + 24 ATP + Isopentadecanoyllipoteichoic acid (n=24), linked, unsubstituted -> 24 AMP + 24 H2O + Isopentadecanoyllipoteichoic acid (n=24), linked, D-alanine substituted + 24 Diphosphate  (cytosol)
   Genes: UMM_RS14505

55. isopentadecanoyl-lipoteichoic acid synthesis (n=24), linked, N-acetylglucosamine substituted (TECA5SI15), EC 2.7.8.-
   Isopentadecanoyllipoteichoic acid (n=24), linked, unsubstituted + 24 UDP-N-acetyl-alpha-D-glucosamine(2-) <-> 24 H+ + Isopentadecanoyllipoteichoic acid (n=24), linked, N-acetyl-D-glucosamine + 24 UDP  (cytosol)
   Genes: UMM_RS12635

56. isohexadecanoyl-lipoteichoic acid synthesis (n=24), linked, unsubstituted (TECA1SI16), EC 2.7.8.12
   24 CDPglycerol + Diglucosyl-1,2 diisohexadecanoylglycerol <-> 24 CMP + 24 H+ + Isohexadecanoyllipoteichoic acid (n=24), linked, unsubstituted  (cytosol)
   Genes: UMM_RS12505

57. Isohexadecanoyl-lipoteichoic acid synthesis n=24 unlinked D-alanine substituted (TECA3SI16)
   24 D-alanine + 24 ATP + Isohexadecanoyllipoteichoic acid (n=24), linked, unsubstituted -> 24 AMP + 24 H2O + Isohexadecanoyllipoteichoic acid (n=24), linked, D-alanine substituted + 24 Diphosphate  (cytosol)
   Genes: UMM_RS14505

58. isohexadecanoyl-lipoteichoic acid synthesis (n=24), linked, N-acetylglucosamine substituted (TECA5SI16), EC 2.7.8.-
   Isohexadecanoyllipoteichoic acid (n=24), linked, unsubstituted + 24 UDP-N-acetyl-alpha-D-glucosamine(2-) <-> 24 H+ + Isohexadecanoyllipoteichoic acid (n=24), linked, N-acetyl-D-glucosamine + 24 UDP  (cytosol)
   Genes: UMM_RS12635

59. UDP-N-acetylenolpyruvoylglucosamine reductase (UAPGR), EC 1.1.1.158
   H+ + NADPH + UDP-N-acetyl-3-O-(1-carboxyvinyl)-D-glucosamine -> NADP+ + UDP-N-acetylmuramate  (cytosol)
   Genes: UMM_RS14445

60. UDP-N-acetylmuramoyl-L-alanine synthetase (UAMAS), EC 6.3.2.8
   L-alanine + ATP + UDP-N-acetylmuramate -> ADP + H+ + phosphate + UDP-N-acetylmuramoyl-L-alanine  (cytosol)
   Genes: UMM_RS11570

61. UDP-N-acetylmuramoyl-L-alanyl-D-glutamate synthetase (UAMAGS), EC 6.3.2.9
   ATP + D-Glutamate + UDP-N-acetylmuramoyl-L-alanine -> ADP + H+ + phosphate + UDP-N-acetylmuramoyl-L-alanyl-D-glutamate  (cytosol)
   Genes: UMM_RS07465

62. UDP-N-acetylmuramoyl-L-alanyl-D-glutamyl-meso-2,6-diaminopimelate synthetase (UAAGDS), EC 6.3.2.13
   meso-2,6-Diaminoheptanedioate + ATP + UDP-N-acetylmuramoyl-L-alanyl-D-glutamate -> ADP + H+ + phosphate + UDP-N-acetylmuramoyl-L-alanyl-D-gamma-glutamyl-meso-2,6-diaminopimelate  (cytosol)

63. UDP-N-acetylmuramoyl-L-alanyl-D-glutamyl-meso-2,6-diaminopimeloyl-D-alanyl-D-alanine synthetase (UGMDDS), EC 6.3.2.15
   D-Alanyl-D-alanine + ATP + UDP-N-acetylmuramoyl-L-alanyl-D-gamma-glutamyl-meso-2,6-diaminopimelate -> ADP + H+ + phosphate + UDP-N-acetylmuramoyl-L-alanyl-D-glutamyl-meso-2,6-diaminopimeloyl-D-alanyl-D-alanine  (cytosol)

64. Undecaprenyl diphosphate synthase (UDCPDPS), EC 2.5.1.31
   Farnesyl diphosphate + 8 Isopentenyl diphosphate -> 8 Diphosphate + Undecaprenyl diphosphate  (cytosol)
   Genes: UMM_RS13505

Genes: UMM_RS12635, UMM_RS14515, UMM_RS14510, UMM_RS14505, UMM_RS14520, UMM_RS12505, UMM_RS10590, UMM_RS10585, 1158664.3.124_5_4.peg, UMM_RS12460, UMM_RS16125, UMM_RS07460, UMM_RS11115, UMM_RS05965, UMM_RS08530, 1158664.3.1760_3.peg, 1158664.3.1915_3.peg, 1158664.3.498_3.peg, UMM_RS12610, UMM_RS12580, UMM_RS12575, UMM_RS07470, UMM_RS07465, UMM_RS11570, UMM_RS14445, UMM_RS13285, UMM_RS13505